Glycolysis / Gluconeogenesis in an organism or community that the file does not name
Subsystem of lane122s000516_shovill (franciscozorrilla/soil_auxo), a genome-scale metabolic model of an organism or community that the file does not name. It holds 16 reactions and 21 genes.
The model file names no subsystems; reactions are grouped by the subsystem or pathway that their identifiers have in BiGG, VMH, KEGG or MetaCyc, so a group may be only a fragment of its pathway.

1. Enolase, EC 4.2.1.11
   D-Glycerate 2-phosphate <-> H2O + Phosphoenolpyruvate  (cytosol)
   Genes: contig00005_140

2. Pyruvate kinase, EC 2.7.1.40
   ADP + H+ + Phosphoenolpyruvate -> ATP + Pyruvate  (cytosol)
   Genes: contig00002_447

3. Pyruvate dehydrogenase, EC 1.2.1.51, 1.2.4.1, 1.8.1.4, 2.3.1.12
   CoA + NAD+ + Pyruvate -> Acetyl-CoA + CO2 + NADH  (cytosol)
   Genes: contig00001_458 and contig00001_459 and contig00001_460 and contig00001_461

4. Phosphoenolpyruvate synthase, EC 2.7.9.2
   ATP + H2O + Pyruvate -> AMP + 2 H+ + Phosphoenolpyruvate + Phosphate  (cytosol)
   Genes: contig00004_52

5. Glycine-cleavage complex, EC 1.8.1.4
   Dihydrolipolprotein H2S2X + NAD+ -> H+ + Lipoylprotein S2X + NADH  (cytosol)
   Genes: contig00002_168

6. Glucose-1-phosphate adenylyltransferase, EC 2.7.7.27
   ATP + D-Glucose 1-phosphate + H+ -> ADPglucose + Diphosphate  (cytosol)
   Genes: contig00001_14 or contig00001_15

7. Hexokinase (D-glucose:ATP), EC 2.7.1.1, 2.7.1.2
   ATP + D-Glucose -> ADP + D-Glucose 6-phosphate + H+  (cytosol)
   Genes: contig00003_11

8. Glucose-6-phosphate isomerase, EC 5.3.1.9
   D-Glucose 6-phosphate <-> D-Fructose 6-phosphate  (cytosol)
   Genes: contig00014_34

9. Phosphofructokinase, EC 2.7.1.11
   ATP + D-Fructose 6-phosphate -> ADP + D-Fructose 1,6-bisphosphate + H+  (cytosol)
   Genes: contig00002_448

10. Fructose-bisphosphate aldolase, EC 4.1.2.13
   D-Fructose 1,6-bisphosphate <-> Dihydroxyacetone phosphate + Glyceraldehyde 3-phosphate  (cytosol)
   Genes: contig00003_113

11. Triose-phosphate isomerase, EC 5.3.1.1
   Dihydroxyacetone phosphate <-> Glyceraldehyde 3-phosphate  (cytosol)
   Genes: contig00005_138

12. Glyceraldehyde-3-phosphate dehydrogenase, EC 1.2.1.12, 1.2.1.59
   Glyceraldehyde 3-phosphate + NAD+ + Phosphate <-> 3-Phospho-D-glyceroyl phosphate + H+ + NADH  (cytosol)
   Genes: contig00005_136

13. Glyceraldehyde-3-phosphate dehydrogenase (NAD(P)+) (phosphorylating), EC 1.2.1.13, 1.2.1.59
   3-Phospho-D-glyceroyl phosphate + H+ + NADPH -> Glyceraldehyde 3-phosphate + NADP+ + Phosphate  (cytosol)
   Genes: contig00002_433

14. Phosphoglycerate kinase, EC 2.7.2.3
   3-Phospho-D-glycerate + ATP <-> 3-Phospho-D-glyceroyl phosphate + ADP  (cytosol)
   Genes: contig00005_137

15. Fructose-bisphosphatase, EC 3.1.3.11
   D-Fructose 1,6-bisphosphate + H2O -> D-Fructose 6-phosphate + Phosphate  (cytosol)
   Genes: contig00003_110

16. Phosphoglycerate mutase, EC 5.4.2.1, 5.4.2.11, 5.4.2.12
   D-Glycerate 2-phosphate <-> 3-Phospho-D-glycerate  (cytosol)
   Genes: contig00005_139 or contig00010_45

Genes: contig00005_140, contig00003_113, contig00003_110, contig00005_136, contig00002_433, contig00002_168, contig00001_14, contig00001_15, contig00003_11, contig00001_458, contig00001_459, contig00001_460, contig00001_461, contig00002_448, contig00014_34, contig00005_137, contig00005_139, contig00010_45, contig00004_52, contig00002_447, contig00005_138